# Metabolic pathways - Agrobacterium larrymoorei (part 2 of 9)
KEGG pathway alf01100
Organism: Agrobacterium larrymoorei (Prokaryotes > Bacteria > Alphaproteobacteria > Agrobacterium)
Derived from the reference map by orthology, which does not show that the pathway is active here.

Histidine biosynthesis, PRPP => histidine (module M00026, complete in this genome)
5. N-(5'-Phospho-D-1'-ribulosylformimino)-5-amino-1-(5''-phospho-D-ribosyl)-4-imidazolecarboxamide <=> D-erythro-1-(Imidazol-4-yl)glycerol 3-phosphate. N-(5'-Phospho-D-1'-ribulosylformimino)-5-amino-1-(5''-phospho-D-ribosyl)-4-imidazolecarboxamide + L-Glutamine <=> D-erythro-1-(Imidazol-4-yl)glycerol 3-phosphate + 1-(5'-Phosphoribosyl)-5-amino-4-imidazolecarboxamide + L-Glutamate (R04558, EC 4.3.2.10). Catalysed by imidazole glycerol-phosphate synthase subunit HisF: hisF (CFBP5473_01040); imidazole glycerol-phosphate synthase subunit HisH: hisH (CFBP5473_01030).
6. D-erythro-1-(Imidazol-4-yl)glycerol 3-phosphate <=> 3-(Imidazol-4-yl)-2-oxopropyl phosphate. D-erythro-1-(Imidazol-4-yl)glycerol 3-phosphate <=> 3-(Imidazol-4-yl)-2-oxopropyl phosphate + H2O (R03457, EC 4.2.1.19). Catalysed by imidazoleglycerol-phosphate dehydratase: hisB (CFBP5473_01020).
7. 3-(Imidazol-4-yl)-2-oxopropyl phosphate <=> L-Histidinol phosphate. L-Histidinol phosphate + 2-Oxoglutarate <=> 3-(Imidazol-4-yl)-2-oxopropyl phosphate + L-Glutamate (R03243, EC 2.6.1.9). Catalysed by histidinol-phosphate aminotransferase: CFBP5473_10350, CFBP5473_20045.
8. L-Histidinol phosphate <=> L-Histidinol. L-Histidinol phosphate + H2O <=> L-Histidinol + Orthophosphate (R03013, EC 3.1.3.15). Catalysed by histidinol-phosphatase: hisN (CFBP5473_03095).
9. L-Histidinol <=> L-Histidinal. L-Histidinol + NAD+ <=> L-Histidinal + NADH + H+ (R03012, EC 1.1.1.23). Catalysed by histidinol dehydrogenase: hisD (CFBP5473_12825).
10. L-Histidinal <=> L-Histidine. L-Histidinal + H2O + NAD+ <=> L-Histidine + NADH + H+ (R01163, EC 1.1.1.23). Catalysed by histidinol dehydrogenase: hisD.

Lysine biosynthesis, succinyl-DAP pathway, aspartate => lysine (module M00016, complete in this genome)
1. L-Aspartate <=> 4-Phospho-L-aspartate. ATP + L-Aspartate <=> ADP + 4-Phospho-L-aspartate (R00480, EC 2.7.2.4). Catalysed by aspartate kinase: CFBP5473_17915.
2. 4-Phospho-L-aspartate <=> L-Aspartate 4-semialdehyde. L-Aspartate 4-semialdehyde + Orthophosphate + NADP+ <=> 4-Phospho-L-aspartate + NADPH + H+ (R02291, EC 1.2.1.11). Catalysed by aspartate-semialdehyde dehydrogenase: CFBP5473_19000.
3. L-Aspartate 4-semialdehyde <=> (2S,4S)-4-Hydroxy-2,3,4,5-tetrahydrodipicolinate. L-Aspartate 4-semialdehyde + Pyruvate <=> (2S,4S)-4-Hydroxy-2,3,4,5-tetrahydrodipicolinate + H2O (R10147, EC 4.3.3.7). Catalysed by 4-hydroxy-tetrahydrodipicolinate synthase: CFBP5473_10305, CFBP5473_11110, CFBP5473_14525, CFBP5473_15045, CFBP5473_15220, CFBP5473_19945, CFBP5473_20730.
4. (2S,4S)-4-Hydroxy-2,3,4,5-tetrahydrodipicolinate <=> 2,3,4,5-Tetrahydrodipicolinate. 2,3,4,5-Tetrahydrodipicolinate + NAD+ + H2O <=> (2S,4S)-4-Hydroxy-2,3,4,5-tetrahydrodipicolinate + NADH + H+ (R04198, EC 1.17.1.8). Catalysed by 4-hydroxy-tetrahydrodipicolinate reductase: CFBP5473_00200. Alternatively: 2,3,4,5-Tetrahydrodipicolinate + NADP+ + H2O <=> (2S,4S)-4-Hydroxy-2,3,4,5-tetrahydrodipicolinate + NADPH + H+ (R04199, EC 1.17.1.8). Catalysed by 4-hydroxy-tetrahydrodipicolinate reductase: CFBP5473_00200.
5. 2,3,4,5-Tetrahydrodipicolinate <=> N-Succinyl-2-L-amino-6-oxoheptanedioate. Succinyl-CoA + 2,3,4,5-Tetrahydrodipicolinate + H2O <=> CoA + N-Succinyl-2-L-amino-6-oxoheptanedioate (R04365, EC 2.3.1.117). Catalysed by 2,3,4,5-tetrahydropyridine-2,6-dicarboxylate N-succinyltransferase: dapD (CFBP5473_14075).
6. N-Succinyl-2-L-amino-6-oxoheptanedioate <=> N-Succinyl-LL-2,6-diaminoheptanedioate. N-Succinyl-LL-2,6-diaminoheptanedioate + 2-Oxoglutarate <=> N-Succinyl-2-L-amino-6-oxoheptanedioate + L-Glutamate (R04475, EC 2.6.1.17). Catalysed by acetylornithine/N-succinyldiaminopimelate aminotransferase: CFBP5473_13700.
7. N-Succinyl-LL-2,6-diaminoheptanedioate <=> LL-2,6-Diaminoheptanedioate. N-Succinyl-LL-2,6-diaminoheptanedioate + H2O <=> Succinate + LL-2,6-Diaminoheptanedioate (R02734, EC 3.5.1.18). Catalysed by succinyl-diaminopimelate desuccinylase: dapE (CFBP5473_14080).
8. LL-2,6-Diaminoheptanedioate <=> meso-2,6-Diaminoheptanedioate (R02735, EC 5.1.1.7). Catalysed by diaminopimelate epimerase: CFBP5473_01920.
9. meso-2,6-Diaminoheptanedioate <=> L-Lysine. meso-2,6-Diaminoheptanedioate <=> L-Lysine + CO2 (R00451, EC 4.1.1.20). Catalysed by diaminopimelate decarboxylase: lysA (CFBP5473_18110).

Deoxyribonucleotide biosynthesis, ADP/GDP/CDP/UDP => dATP/dGTP/dCTP/dUTP (module M00053, complete in this genome)
1. ADP <=> dADP. dADP + Thioredoxin disulfide + H2O <=> Thioredoxin + ADP (R02017, EC 1.17.4.1). Catalysed by ribonucleoside-diphosphate reductase alpha chain: CFBP5473_06745, nrdE (CFBP5473_14655); ribonucleoside-diphosphate reductase beta chain: nrdF (CFBP5473_14650).
2. dADP <=> dATP. ATP + dADP <=> ADP + dATP (R01137, EC 2.7.4.6). Catalysed by nucleoside-diphosphate kinase: CFBP5473_09775.
3. New starting compound: GDP <=> dGDP. dGDP + Thioredoxin disulfide + H2O <=> GDP + Thioredoxin (R02019, EC 1.17.4.1). Catalysed by ribonucleoside-diphosphate reductase alpha chain: CFBP5473_06745, nrdE; ribonucleoside-diphosphate reductase beta chain: nrdF.
4. dGDP <=> dGTP. ATP + dGDP <=> ADP + dGTP (R01857, EC 2.7.4.6). Catalysed by nucleoside-diphosphate kinase: CFBP5473_09775.
5. New starting compound: CDP <=> dCDP. dCDP + Thioredoxin disulfide + H2O <=> Thioredoxin + CDP (R02024, EC 1.17.4.1). Catalysed by ribonucleoside-diphosphate reductase alpha chain: CFBP5473_06745, nrdE; ribonucleoside-diphosphate reductase beta chain: nrdF.
6. dCDP <=> dCTP. ATP + dCDP <=> ADP + dCTP (R02326, EC 2.7.4.6). Catalysed by nucleoside-diphosphate kinase: CFBP5473_09775.
7. New starting compound: UDP <=> dUDP. dUDP + Thioredoxin disulfide + H2O <=> Thioredoxin + UDP (R02018, EC 1.17.4.1). Catalysed by ribonucleoside-diphosphate reductase alpha chain: CFBP5473_06745, nrdE; ribonucleoside-diphosphate reductase beta chain: nrdF.
8. dUDP <=> dUTP. ATP + dUDP <=> ADP + dUTP (R02331, EC 2.7.4.6). Catalysed by nucleoside-diphosphate kinase: CFBP5473_09775.

PreQ1 biosynthesis, GTP => 7-Aminomethyl-7-deazaguanine (module M00988, complete in this genome)
1. GTP <=> Formamidopyrimidine nucleoside triphosphate. Reaction R00428 (folE), as in step 1 of module M00126.
2. Formamidopyrimidine nucleoside triphosphate <=> 2,5-Diaminopyrimidine nucleoside triphosphate. Reaction R05046 (folE), as in step 2 of module M00126.
3. 2,5-Diaminopyrimidine nucleoside triphosphate <=> 2,5-Diamino-6-(5'-triphosphoryl-3',4'-trihydroxy-2'-oxopentyl)-amino-4-oxopyrimidine. Reaction R05048 (folE), as in step 3 of module M00126.
4. 2,5-Diamino-6-(5'-triphosphoryl-3',4'-trihydroxy-2'-oxopentyl)-amino-4-oxopyrimidine <=> 7,8-Dihydroneopterin 3'-triphosphate. Reaction R04639 (folE), as in step 4 of module M00126.
5. 7,8-Dihydroneopterin 3'-triphosphate <=> 6-Carboxy-5,6,7,8-tetrahydropterin. 7,8-Dihydroneopterin 3'-triphosphate + H2O <=> 6-Carboxy-5,6,7,8-tetrahydropterin + Acetaldehyde + Triphosphate (R09959, EC 4.1.2.50). Catalysed by 6-pyruvoyltetrahydropterin/6-carboxytetrahydropterin synthase: queD (CFBP5473_17410).
6. 6-Carboxy-5,6,7,8-tetrahydropterin <=> 7-Carboxy-7-carbaguanine. 6-Carboxy-5,6,7,8-tetrahydropterin <=> 7-Carboxy-7-carbaguanine + Ammonia (R10002, EC 4.3.99.3). Catalysed by 7-carboxy-7-deazaguanine synthase: queE (CFBP5473_17405).
7. 7-Carboxy-7-carbaguanine <=> 7-Cyano-7-carbaguanine. 2 ATP + Ammonia + 7-Carboxy-7-carbaguanine <=> 2 AMP + 2 Diphosphate + 7-Cyano-7-carbaguanine (R09978, EC 6.3.4.20). Catalysed by 7-cyano-7-deazaguanine synthase: queC (CFBP5473_17415), CFBP5473_21300.
8. 7-Cyano-7-carbaguanine <=> 7-Aminomethyl-7-carbaguanine. 7-Aminomethyl-7-carbaguanine + 2 NADP+ <=> 7-Cyano-7-carbaguanine + 2 NADPH + 2 H+ (R07605, EC 1.7.1.13). Catalysed by 7-cyano-7-deazaguanine reductase: queF (CFBP5473_04095).

Shikimate pathway, phosphoenolpyruvate + erythrose-4P => chorismate (module M00022, complete in this genome)
1. Phosphoenolpyruvate + D-Erythrose 4-phosphate <=> 2-Dehydro-3-deoxy-D-arabino-heptonate 7-phosphate. Phosphoenolpyruvate + D-Erythrose 4-phosphate + H2O <=> 2-Dehydro-3-deoxy-D-arabino-heptonate 7-phosphate + Orthophosphate (R01826, EC 2.5.1.54). Catalysed by 3-deoxy-7-phosphoheptulonate synthase: CFBP5473_06735.
2. 2-Dehydro-3-deoxy-D-arabino-heptonate 7-phosphate <=> 3-Dehydroquinate. 2-Dehydro-3-deoxy-D-arabino-heptonate 7-phosphate <=> 3-Dehydroquinate + Orthophosphate (R03083, EC 4.2.3.4). Catalysed by 3-dehydroquinate synthase: CFBP5473_18225.
3. 3-Dehydroquinate <=> 3-Dehydroshikimate. 3-Dehydroquinate <=> 3-Dehydroshikimate + H2O (R03084, EC 4.2.1.10). Catalysed by 3-dehydroquinate dehydratase II: aroQ (CFBP5473_08905), aroQ (CFBP5473_17125).
4. 3-Dehydroshikimate <=> Shikimate. Shikimate + NADP+ <=> 3-Dehydroshikimate + NADPH + H+ (R02413, EC 1.1.1.25). Catalysed by shikimate dehydrogenase: CFBP5473_01215.
5. Shikimate <=> Shikimate 3-phosphate. ATP + Shikimate <=> ADP + Shikimate 3-phosphate (R02412, EC 2.7.1.71). Catalysed by shikimate kinase: CFBP5473_18220.
6. Shikimate 3-phosphate <=> 5-O-(1-Carboxyvinyl)-3-phosphoshikimate. Phosphoenolpyruvate + Shikimate 3-phosphate <=> Orthophosphate + 5-O-(1-Carboxyvinyl)-3-phosphoshikimate (R03460, EC 2.5.1.19). Catalysed by 3-phosphoshikimate 1-carboxyvinyltransferase: aroA (CFBP5473_12125).
7. 5-O-(1-Carboxyvinyl)-3-phosphoshikimate <=> Chorismate. 5-O-(1-Carboxyvinyl)-3-phosphoshikimate <=> Chorismate + Orthophosphate (R01714, EC 4.2.3.5). Catalysed by chorismate synthase: aroC (CFBP5473_11910).

UDP-MurNAc biosynthesis, Fru-6P => UDP-MurNAc (module M00995, complete in this genome)
1. D-Fructose 6-phosphate <=> D-Glucosamine 6-phosphate. L-Glutamine + D-Fructose 6-phosphate <=> L-Glutamate + D-Glucosamine 6-phosphate (R00768, EC 2.6.1.16). Catalysed by glutamine---fructose-6-phosphate transaminase (isomerizing): glmS (CFBP5473_05225), CFBP5473_16075.
2. D-Glucosamine 6-phosphate <=> alpha-D-Glucosamine 1-phosphate. alpha-D-Glucosamine 1-phosphate <=> D-Glucosamine 6-phosphate (R02060, EC 5.4.2.10). Catalysed by phosphoglucosamine mutase: CFBP5473_03590.
3. alpha-D-Glucosamine 1-phosphate <=> N-Acetyl-alpha-D-glucosamine 1-phosphate. Acetyl-CoA + alpha-D-Glucosamine 1-phosphate <=> CoA + N-Acetyl-alpha-D-glucosamine 1-phosphate (R05332, EC 2.3.1.157). Catalysed by bifunctional UDP-N-acetylglucosamine pyrophosphorylase / glucosamine-1-phosphate N-acetyltransferase: glmU (CFBP5473_05220).
4. N-Acetyl-alpha-D-glucosamine 1-phosphate <=> UDP-N-acetyl-alpha-D-glucosamine. UTP + N-Acetyl-alpha-D-glucosamine 1-phosphate <=> Diphosphate + UDP-N-acetyl-alpha-D-glucosamine (R00416, EC 2.7.7.23). Catalysed by bifunctional UDP-N-acetylglucosamine pyrophosphorylase / glucosamine-1-phosphate N-acetyltransferase: glmU.
5. UDP-N-acetyl-alpha-D-glucosamine <=> UDP-N-acetyl-3-(1-carboxyvinyl)-D-glucosamine. Phosphoenolpyruvate + UDP-N-acetyl-alpha-D-glucosamine <=> UDP-N-acetyl-3-(1-carboxyvinyl)-D-glucosamine + Orthophosphate (R00660, EC 2.5.1.7). Catalysed by UDP-N-acetylglucosamine 1-carboxyvinyltransferase: CFBP5473_05090, murA (CFBP5473_12835).
6. UDP-N-acetyl-3-(1-carboxyvinyl)-D-glucosamine <=> UDP-N-acetylmuramate. UDP-N-acetylmuramate + NAD+ <=> UDP-N-acetyl-3-(1-carboxyvinyl)-D-glucosamine + NADH + H+ (R03191, EC 1.3.1.98). Catalysed by UDP-N-acetylmuramate dehydrogenase: murB (CFBP5473_05545). Alternatively: UDP-N-acetylmuramate + NADP+ <=> UDP-N-acetyl-3-(1-carboxyvinyl)-D-glucosamine + NADPH + H+ (R03192, EC 1.3.1.98). Catalysed by UDP-N-acetylmuramate dehydrogenase: murB.

Tryptophan biosynthesis, chorismate => tryptophan (module M00023, complete in this genome)
1. Chorismate <=> Anthranilate. Chorismate + Ammonia <=> Anthranilate + Pyruvate + H2O (R00985, EC 4.1.3.27). Catalysed by anthranilate synthase: CFBP5473_04060. Alternatively: Chorismate + L-Glutamine <=> Anthranilate + Pyruvate + L-Glutamate (R00986, EC 4.1.3.27). Catalysed by anthranilate synthase: CFBP5473_04060.
2. Anthranilate <=> N-(5-Phospho-D-ribosyl)anthranilate. N-(5-Phospho-D-ribosyl)anthranilate + Diphosphate <=> Anthranilate + 5-Phospho-alpha-D-ribose 1-diphosphate (R01073, EC 2.4.2.18). Catalysed by anthranilate phosphoribosyltransferase: trpD (CFBP5473_07400).
3. N-(5-Phospho-D-ribosyl)anthranilate <=> 1-(2-Carboxyphenylamino)-1-deoxy-D-ribulose 5-phosphate (R03509, EC 5.3.1.24). Catalysed by phosphoribosylanthranilate isomerase: CFBP5473_01145.
4. 1-(2-Carboxyphenylamino)-1-deoxy-D-ribulose 5-phosphate <=> Indoleglycerol phosphate. 1-(2-Carboxyphenylamino)-1-deoxy-D-ribulose 5-phosphate <=> Indoleglycerol phosphate + CO2 + H2O (R03508, EC 4.1.1.48). Catalysed by indole-3-glycerol phosphate synthase: trpC (CFBP5473_07395).
5. Indoleglycerol phosphate <=> L-Tryptophan. L-Serine + Indoleglycerol phosphate <=> L-Tryptophan + D-Glyceraldehyde 3-phosphate + H2O (R02722, EC 4.2.1.20). Catalysed by tryptophan synthase alpha chain: CFBP5473_01135; tryptophan synthase beta chain: trpB (CFBP5473_01140).

Ornithine biosynthesis, glutamate => ornithine (module M00028, complete in this genome)
1. L-Glutamate <=> N-Acetyl-L-glutamate. Acetyl-CoA + L-Glutamate <=> CoA + N-Acetyl-L-glutamate (R00259, EC 2.3.1.1). Catalysed by glutamate N-acetyltransferase / amino-acid N-acetyltransferase: argJ (CFBP5473_17980).
2. N-Acetyl-L-glutamate <=> N-Acetyl-L-glutamate 5-phosphate. ATP + N-Acetyl-L-glutamate <=> ADP + N-Acetyl-L-glutamate 5-phosphate (R02649, EC 2.7.2.8). Catalysed by acetylglutamate kinase: argB (CFBP5473_14025).
3. N-Acetyl-L-glutamate 5-phosphate <=> N-Acetyl-L-glutamate 5-semialdehyde. N-Acetyl-L-glutamate 5-semialdehyde + Orthophosphate + NADP+ <=> N-Acetyl-L-glutamate 5-phosphate + NADPH + H+ (R03443, EC 1.2.1.38). Catalysed by N-acetyl-gamma-glutamyl-phosphate reductase: argC (CFBP5473_09365).
4. N-Acetyl-L-glutamate 5-semialdehyde <=> N-Acetylornithine. N-Acetylornithine + 2-Oxoglutarate <=> N-Acetyl-L-glutamate 5-semialdehyde + L-Glutamate (R02283, EC 2.6.1.11). Catalysed by acetylornithine/N-succinyldiaminopimelate aminotransferase: CFBP5473_13700.
5. N-Acetylornithine <=> L-Ornithine. N-Acetylornithine + H2O <=> Acetate + L-Ornithine (R00669, EC 3.5.1.16). Catalysed by acetylornithine deacetylase: CFBP5473_14800. Alternatively: N-Acetylornithine + L-Glutamate <=> L-Ornithine + N-Acetyl-L-glutamate (R02282, EC 2.3.1.35). Catalysed by glutamate N-acetyltransferase / amino-acid N-acetyltransferase: argJ.

Glycolysis, core module involving three-carbon compounds (module M00002, complete in this genome)
1. Glycerone phosphate <=> D-Glyceraldehyde 3-phosphate. D-Glyceraldehyde 3-phosphate <=> Glycerone phosphate (R01015, EC 5.3.1.1). Catalysed by triosephosphate isomerase (TIM): CFBP5473_08275.
2. D-Glyceraldehyde 3-phosphate <=> 3-Phospho-D-glyceroyl phosphate. D-Glyceraldehyde 3-phosphate + Orthophosphate + NAD+ <=> 3-Phospho-D-glyceroyl phosphate + NADH + H+ (R01061, EC 1.2.1.12). Catalysed by glyceraldehyde 3-phosphate dehydrogenase (phosphorylating): gap (CFBP5473_03415).
3. 3-Phospho-D-glyceroyl phosphate <=> 3-Phospho-D-glycerate. ATP + 3-Phospho-D-glycerate <=> ADP + 3-Phospho-D-glyceroyl phosphate (R01512, EC 2.7.2.3). Catalysed by phosphoglycerate kinase: CFBP5473_03390.
4. 3-Phospho-D-glycerate <=> 2-Phospho-D-glycerate. 2-Phospho-D-glycerate <=> 3-Phospho-D-glycerate (R01518, EC 5.4.2.11). Catalysed by 2,3-bisphosphoglycerate-dependent phosphoglycerate mutase: CFBP5473_00205, CFBP5473_14370.
5. 2-Phospho-D-glycerate <=> Phosphoenolpyruvate. 2-Phospho-D-glycerate <=> Phosphoenolpyruvate + H2O (R00658, EC 4.2.1.11). Catalysed by enolase 1/2/3: CFBP5473_08485.
6. Phosphoenolpyruvate <=> Pyruvate. ATP + Pyruvate <=> ADP + Phosphoenolpyruvate (R00200, EC 2.7.1.40). Catalysed by pyruvate kinase: pyk (CFBP5473_03250).

Threonine biosynthesis, aspartate => homoserine => threonine (module M00018, complete in this genome)
1. L-Aspartate <=> 4-Phospho-L-aspartate. Reaction R00480 (CFBP5473_17915), as in step 1 of module M00016.
2. 4-Phospho-L-aspartate <=> L-Aspartate 4-semialdehyde. Reaction R02291 (CFBP5473_19000), as in step 2 of module M00016.
3. L-Aspartate 4-semialdehyde <=> L-Homoserine. L-Homoserine + NAD+ <=> L-Aspartate 4-semialdehyde + NADH + H+ (R01773, EC 1.1.1.3). Catalysed by homoserine dehydrogenase: CFBP5473_09555, CFBP5473_23985. Alternatively: L-Homoserine + NADP+ <=> L-Aspartate 4-semialdehyde + NADPH + H+ (R01775, EC 1.1.1.3). Catalysed by homoserine dehydrogenase: CFBP5473_09555, CFBP5473_23985.
4. L-Homoserine <=> O-Phospho-L-homoserine. ATP + L-Homoserine <=> ADP + O-Phospho-L-homoserine (R01771, EC 2.7.1.39). Catalysed by homoserine kinase type II: CFBP5473_11790, CFBP5473_23995.
5. O-Phospho-L-homoserine <=> L-Threonine. O-Phospho-L-homoserine + H2O <=> L-Threonine + Orthophosphate (R01466, EC 4.2.3.1). Catalysed by threonine synthase: CFBP5473_11715.

Trehalose biosynthesis, D-glucose-1P => trehalose (module M00565, complete in this genome)
1. D-Glucose 1-phosphate <=> ADP-glucose. ATP + D-Glucose 1-phosphate <=> Diphosphate + ADP-glucose (R00948, EC 2.7.7.27). Catalysed by glucose-1-phosphate adenylyltransferase: glgC (CFBP5473_03025).
2. ADP-glucose <=> Amylose. ADP-glucose + Amylose <=> ADP + Amylose (R02421, EC 2.4.1.21). Catalysed by starch synthase: glgA (CFBP5473_03020).
3. Amylose <=> Starch (R02110, EC 2.4.1.18). Catalysed by 1,4-alpha-glucan branching enzyme: glgB (CFBP5473_03030).
4. Starch <=> Maltodextrin. Starch + n H2O <=> (n+1) Maltodextrin (R11261, EC 3.2.1.68). Catalysed by isoamylase: glgX (CFBP5473_07525).
5. Maltodextrin <=> 1-alpha-D-[(1->4)-alpha-D-Glucosyl](n-1)-alpha-D-glucopyranoside (R01824, EC 5.4.99.15). Catalysed by (1->4)-alpha-D-glucan 1-alpha-D-glucosylmutase: treY (CFBP5473_20810).
6. 1-alpha-D-[(1->4)-alpha-D-Glucosyl](n-1)-alpha-D-glucopyranoside <=> alpha,alpha-Trehalose. 1-alpha-D-[(1->4)-alpha-D-Glucosyl](n-1)-alpha-D-glucopyranoside + H2O <=> alpha,alpha-Trehalose + Maltodextrin (R11256, EC 3.2.1.141). Catalysed by maltooligosyltrehalose trehalohydrolase: treZ (CFBP5473_20815).

Pyrimidine deoxyribonucleotide biosynthesis, UDP => dTTP (module M00938, complete in this genome)
1. UDP <=> dUDP. Reaction R02018 (CFBP5473_06745, nrdE, nrdF), as in step 7 of module M00053.
2. dUDP <=> dUTP. Reaction R02331 (CFBP5473_09775), as in step 8 of module M00053.
3. dUTP <=> dUMP. dUTP + H2O <=> dUMP + Diphosphate (R02100, EC 3.6.1.23). Catalysed by dUTP diphosphatase: CFBP5473_00385.
4. dUMP <=> dTMP. dUMP + 5,10-Methylenetetrahydrofolate <=> Dihydrofolate + dTMP (R02101, EC 2.1.1.45). Catalysed by thymidylate synthase: CFBP5473_05800.
5. dTMP <=> dTDP. ATP + dTMP <=> ADP + dTDP (R02094, EC 2.7.4.9). Catalysed by dTMP kinase: CFBP5473_08065.
6. dTDP <=> dTTP. ATP + dTDP <=> ADP + dTTP (R02093, EC 2.7.4.6). Catalysed by nucleoside-diphosphate kinase: CFBP5473_09775.

Betaine degradation, bacteria, betaine => pyruvate (module M00975, complete in this genome)
1. Betaine <=> N,N-Dimethylglycine. Betaine + NADH + H+ + Oxygen <=> N,N-Dimethylglycine + NAD+ + Formaldehyde + H2O (R13016, EC 1.14.13.251). Catalysed by glycine betaine monooxygenase A: CFBP5473_12035; glycine betaine monooxygenase B: CFBP5473_12030.
2. N,N-Dimethylglycine <=> Sarcosine. N,N-Dimethylglycine + Tetrahydrofolate + Electron-transferring flavoprotein <=> Sarcosine + 5,10-Methylenetetrahydrofolate + Reduced electron-transferring flavoprotein (R01565, EC 1.5.8.4). Catalysed by dimethylglycine dehydrogenase: CFBP5473_07370.
3. Sarcosine <=> Glycine. Sarcosine + H2O + Oxygen <=> Glycine + Formaldehyde + Hydrogen peroxide (R00610, EC 1.5.3.1). Catalysed by sarcosine oxidase, subunit alpha: CFBP5473_02985; sarcosine oxidase, subunit beta: CFBP5473_02970; sarcosine oxidase, subunit delta: CFBP5473_02980; sarcosine oxidase, subunit gamma: soxG (CFBP5473_02990). Alternatively: Sarcosine + Tetrahydrofolate + Oxygen <=> Glycine + 5,10-Methylenetetrahydrofolate + Hydrogen peroxide (R12967, EC 1.5.3.24). Catalysed by sarcosine oxidase, subunit alpha: CFBP5473_02985; sarcosine oxidase, subunit beta: CFBP5473_02970; sarcosine oxidase, subunit delta: CFBP5473_02980; sarcosine oxidase, subunit gamma: soxG.
4. Glycine <=> L-Serine. 5,10-Methylenetetrahydrofolate + Glycine + H2O <=> Tetrahydrofolate + L-Serine (R00945, EC 2.1.2.1). Catalysed by glycine hydroxymethyltransferase: CFBP5473_20680.
5. L-Serine <=> Pyruvate. L-Serine <=> Pyruvate + Ammonia (R00220, EC 4.3.1.17, 4.3.1.19). Catalysed by L-serine dehydratase: CFBP5473_07560, CFBP5473_24485; threonine dehydratase: CFBP5473_01695, ilvA (CFBP5473_09695).

Adenine ribonucleotide degradation, AMP => Urate (module M00958, complete in this genome)
1. AMP <=> IMP. Reaction R00181. No gene is listed for this step.
2. IMP <=> Inosine. IMP + H2O <=> Inosine + Orthophosphate (R01126, EC 3.1.3.5). Catalysed by 5'/3'-nucleotidase: surE (CFBP5473_06940); 5'-nucleotidase / UDP-sugar diphosphatase: CFBP5473_03205.
3. From the substrate of step 1: AMP <=> Adenosine. AMP + H2O <=> Adenosine + Orthophosphate (R00183, EC 3.1.3.5). Catalysed by 5'/3'-nucleotidase: surE; 5'-nucleotidase / UDP-sugar diphosphatase: CFBP5473_03205.
4. Adenosine <=> Inosine. Adenosine + H2O <=> Inosine + Ammonia (R01560, EC 3.5.4.4). Catalysed by adenosine deaminase: CFBP5473_00030; purine-nucleoside/S-methyl-5'-thioadenosine phosphorylase / adenosine deaminase: pgeF (CFBP5473_04870).
5. Inosine <=> Hypoxanthine. Inosine + Orthophosphate <=> Hypoxanthine + alpha-D-Ribose 1-phosphate (R01863, EC 2.4.2.1). Catalysed by purine-nucleoside phosphorylase: CFBP5473_00410; purine-nucleoside/S-methyl-5'-thioadenosine phosphorylase / adenosine deaminase: pgeF.
6. Hypoxanthine <=> Xanthine. Hypoxanthine + NAD+ + H2O <=> Xanthine + NADH + H+ (R01768, EC 1.17.1.4). Catalysed by xanthine dehydrogenase YagR molybdenum-binding subunit: CFBP5473_14875, CFBP5473_17100; xanthine dehydrogenase YagS FAD-binding subunit: CFBP5473_14880, CFBP5473_17105; xanthine dehydrogenase small subunit: xdhA (CFBP5473_03895); xanthine dehydrogenase large subunit: xdhB (CFBP5473_03885); xanthine dehydrogenase YagT iron-sulfur-binding subunit: CFBP5473_14885, paoA (CFBP5473_17110).
7. Xanthine <=> Urate. Xanthine + NAD+ + H2O <=> Urate + NADH + H+ (R02103, EC 1.17.1.4). Catalysed by xanthine dehydrogenase YagR molybdenum-binding subunit: CFBP5473_14875, CFBP5473_17100; xanthine dehydrogenase YagS FAD-binding subunit: CFBP5473_14880, CFBP5473_17105; xanthine dehydrogenase small subunit: xdhA; xanthine dehydrogenase large subunit: xdhB; xanthine dehydrogenase YagT iron-sulfur-binding subunit: CFBP5473_14885, paoA.

Guanine ribonucleotide biosynthesis, IMP => GDP,GTP (module M00050, complete in this genome)
1. IMP <=> Xanthosine 5'-phosphate. IMP + NAD+ + H2O <=> Xanthosine 5'-phosphate + NADH + H+ (R01130, EC 1.1.1.205). Catalysed by IMP dehydrogenase: guaB (CFBP5473_12555).
2. Xanthosine 5'-phosphate <=> GMP. ATP + Xanthosine 5'-phosphate + Ammonia <=> AMP + Diphosphate + GMP (R01230, EC 6.3.5.2). Catalysed by GMP synthase (glutamine-hydrolysing): CFBP5473_02115, guaA (CFBP5473_18450). Alternatively: ATP + Xanthosine 5'-phosphate + L-Glutamine + H2O <=> AMP + Diphosphate + GMP + L-Glutamate (R01231, EC 6.3.5.2). Catalysed by GMP synthase (glutamine-hydrolysing): CFBP5473_02115, guaA.
3. GMP <=> GDP. ATP + GMP <=> ADP + GDP (R00332, EC 2.7.4.8). Catalysed by guanylate kinase: CFBP5473_09870.
4. GDP <=> GTP. ATP + GDP <=> ADP + GTP (R00330, EC 2.7.4.6). Catalysed by nucleoside-diphosphate kinase: CFBP5473_09775.

Pyrimidine ribonucleotide biosynthesis, UMP => UDP/UTP,CDP/CTP (module M00052, complete in this genome)
1. UMP <=> UDP. ATP + UMP <=> ADP + UDP (R00158, EC 2.7.4.22). Catalysed by uridylate kinase: CFBP5473_07230.
2. UDP <=> UTP. ATP + UDP <=> ADP + UTP (R00156, EC 2.7.4.6). Catalysed by nucleoside-diphosphate kinase: CFBP5473_09775.
3. UTP <=> CTP. ATP + UTP + Ammonia <=> ADP + Orthophosphate + CTP (R00571, EC 6.3.4.2). Catalysed by CTP synthase: CFBP5473_08265. Alternatively: ATP + UTP + L-Glutamine + H2O <=> ADP + Orthophosphate + CTP + L-Glutamate (R00573, EC 6.3.4.2). Catalysed by CTP synthase: CFBP5473_08265.
4. CTP <=> CDP. ATP + CDP <=> ADP + CTP (R00570, EC 2.7.4.6). Catalysed by nucleoside-diphosphate kinase: CFBP5473_09775.

Histidine degradation, histidine => N-formiminoglutamate => glutamate (module M00045, complete in this genome)
1. L-Histidine <=> Urocanate. L-Histidine <=> Urocanate + Ammonia (R01168, EC 4.3.1.3). Catalysed by histidine ammonia-lyase: hutH (CFBP5473_00760).
2. Urocanate <=> 4-Imidazolone-5-propanoate. 4-Imidazolone-5-propanoate <=> Urocanate + H2O (R02914, EC 4.2.1.49). Catalysed by urocanate hydratase: CFBP5473_00770.
3. 4-Imidazolone-5-propanoate <=> N-Formimino-L-glutamate. 4-Imidazolone-5-propanoate + H2O <=> N-Formimino-L-glutamate (R02288, EC 3.5.2.7). Catalysed by imidazolonepropionase: CFBP5473_00755.
4. N-Formimino-L-glutamate <=> N-Formyl-L-glutamate. N-Formimino-L-glutamate + H2O <=> N-Formyl-L-glutamate + Ammonia (R02286, EC 3.5.3.13). Catalysed by formimidoylglutamate deiminase: CFBP5473_00750.
5. N-Formyl-L-glutamate <=> L-Glutamate. N-Formyl-L-glutamate + H2O <=> Formate + L-Glutamate (R00525, EC 3.5.1.68). Catalysed by N-formylglutamate deformylase: hutG (CFBP5473_00765).

Coenzyme A biosynthesis, pantothenate => CoA (module M00120, complete in this genome)
1. Pantothenate <=> D-4'-Phosphopantothenate. ATP + Pantothenate <=> ADP + D-4'-Phosphopantothenate (R03018, EC 2.7.1.33). Catalysed by type I pantothenate kinase: CFBP5473_01050.
2. D-4'-Phosphopantothenate <=> (R)-4'-Phosphopantothenoyl-L-cysteine. CTP + D-4'-Phosphopantothenate + L-Cysteine <=> CMP + Diphosphate + (R)-4'-Phosphopantothenoyl-L-cysteine (R04231, EC 6.3.2.5). Catalysed by phosphopantothenoylcysteine decarboxylase / phosphopantothenate---cysteine ligase: coaBC (CFBP5473_00375).
3. (R)-4'-Phosphopantothenoyl-L-cysteine <=> Pantetheine 4'-phosphate. (R)-4'-Phosphopantothenoyl-L-cysteine <=> Pantetheine 4'-phosphate + CO2 (R03269, EC 4.1.1.36). Catalysed by phosphopantothenoylcysteine decarboxylase / phosphopantothenate---cysteine ligase: coaBC.
4. Pantetheine 4'-phosphate <=> Dephospho-CoA. ATP + Pantetheine 4'-phosphate <=> Diphosphate + Dephospho-CoA (R03035, EC 2.7.7.3). Catalysed by pantetheine-phosphate adenylyltransferase: coaD (CFBP5473_07420).
5. Dephospho-CoA <=> CoA. ATP + Dephospho-CoA <=> ADP + CoA (R00130, EC 2.7.1.24). Catalysed by dephospho-CoA kinase: CFBP5473_01210.

Galactonate degradation, De Ley-Doudoroff pathway, galactonate => glycerate-3P (module M00552, complete in this genome)
1. D-Galactonate <=> 2-Dehydro-3-deoxy-D-galactonate. D-Galactonate <=> 2-Dehydro-3-deoxy-D-galactonate + H2O (R03033, EC 4.2.1.6). Catalysed by galactonate dehydratase: CFBP5473_14520, CFBP5473_15185, CFBP5473_18500.
2. 2-Dehydro-3-deoxy-D-galactonate <=> 2-Dehydro-3-deoxy-6-phospho-D-galactonate. ATP + 2-Dehydro-3-deoxy-D-galactonate <=> ADP + 2-Dehydro-3-deoxy-6-phospho-D-galactonate (R03387, EC 2.7.1.58). Catalysed by 2-dehydro-3-deoxygalactonokinase: CFBP5473_12265.
3. 2-Dehydro-3-deoxy-6-phospho-D-galactonate <=> D-Glyceraldehyde 3-phosphate. 2-Dehydro-3-deoxy-6-phospho-D-galactonate <=> Pyruvate + D-Glyceraldehyde 3-phosphate (R01064, EC 4.1.2.21). Catalysed by 2-dehydro-3-deoxyphosphogalactonate aldolase: CFBP5473_12270.
4. D-Glyceraldehyde 3-phosphate <=> 3-Phospho-D-glyceroyl phosphate. Reaction R01061 (gap), as in step 2 of module M00002.
5. 3-Phospho-D-glyceroyl phosphate <=> 3-Phospho-D-glycerate. Reaction R01512 (CFBP5473_03390), as in step 3 of module M00002.

Molybdenum cofactor biosynthesis, GTP => molybdenum cofactor (module M00880, complete in this genome)
1. GTP <=> (8S)-3',8-Cyclo-7,8-dihydroguanosine 5'-triphosphate. GTP + S-Adenosyl-L-methionine + Reduced acceptor <=> (8S)-3',8-Cyclo-7,8-dihydroguanosine 5'-triphosphate + 5'-Deoxyadenosine + L-Methionine + Acceptor (R09394, EC 4.1.99.22). Catalysed by GTP 3',8-cyclase: moaA (CFBP5473_06975).
2. (8S)-3',8-Cyclo-7,8-dihydroguanosine 5'-triphosphate <=> Precursor Z. (8S)-3',8-Cyclo-7,8-dihydroguanosine 5'-triphosphate + H2O <=> Precursor Z + Diphosphate (R11372, EC 4.6.1.17). Catalysed by cyclic pyranopterin monophosphate synthase: moaC (CFBP5473_07390).
3. Precursor Z <=> Molybdopterin. Precursor Z + 2 Thiocarboxy-[sulfur-carrier protein] <=> Molybdopterin + 2 Sulfur-carrier protein (R09395, EC 2.8.1.12). Catalysed by molybdopterin synthase catalytic subunit: CFBP5473_20490.
4. Molybdopterin <=> Adenylated molybdopterin. ATP + Molybdopterin <=> Diphosphate + Adenylated molybdopterin (R09726, EC 2.7.7.75). Catalysed by molybdopterin adenylyltransferase: moaB (CFBP5473_12175).
5. Adenylated molybdopterin <=> Molybdoenzyme molybdenum cofactor. Adenylated molybdopterin + Molybdate <=> Molybdoenzyme molybdenum cofactor + AMP + H2O (R09735, EC 2.10.1.1). Catalysed by molybdopterin molybdotransferase: CFBP5473_07380.

Adenine ribonucleotide biosynthesis, IMP => ADP,ATP (module M00049, complete in this genome)
1. IMP <=> N6-(1,2-Dicarboxyethyl)-AMP. GTP + IMP + L-Aspartate <=> GDP + Orthophosphate + N6-(1,2-Dicarboxyethyl)-AMP (R01135, EC 6.3.4.4). Catalysed by adenylosuccinate synthase: CFBP5473_04160.
2. N6-(1,2-Dicarboxyethyl)-AMP <=> AMP. N6-(1,2-Dicarboxyethyl)-AMP <=> Fumarate + AMP (R01083, EC 4.3.2.2). Catalysed by adenylosuccinate lyase: CFBP5473_06810.
3. AMP <=> ADP. ATP + AMP <=> 2 ADP (R00127, EC 2.7.4.3). Catalysed by adenylate kinase: CFBP5473_06360.
